De Novo Purine Biosynthesis in an organism or community that the file does not name
Subsystem of 2016_01_18_meoh_models (marichards/methanococcus), a genome-scale metabolic model of an organism or community that the file does not name. It holds 12 reactions and 12 genes.

reaction | equation | compartment | EC | gene rule | PMID
IMP 1,2-hydrolase (decyclizing) | H2O + IMP ⇌ FAICAR | cytosol | 3.5.4.10 | mmp1373 or mmp1310 | -
Formyl-H4MPT AICAR Formyltransferase | AICAR + 5-Formyl-H4MPT ⇌ H4MPT + FAICAR | cytosol | - | - | -
N6-(1,2-Dicarboxyethyl)AMP AMP-lyase | Adenylosuccinate ⇌ Fumarate + AMP | cytosol | 4.3.2.2 | mmp0971 | -
1-(5'-Phosphoribosyl)-5-amino-4-(N-succinocarboxamide)-imidazole | SAICAR ⇌ Fumarate + AICAR | cytosol | 4.3.2.2 | mmp0971 | -
5-Phosphoribosylamine:pyrophosphate phosphoribosyltransferase | H2O + L-Glutamine + PRPP → PPi + L-Glutamate + 5-Phosphoribosylamine | cytosol | 2.4.2.14 | mmp1146 | -
5-Phospho-D-ribosylamine:glycine ligase (ADP-forming) | ATP + Glycine + 5-Phosphoribosylamine → H+ + Phosphate + ADP + GAR | cytosol | 6.3.4.13 | mmp0392 | -
glycinamide ribonucleotide transformylase | Formate + ATP + GAR → H+ + Phosphate + ADP + N-Formyl-GAR | cytosol | 2.1.2.- | mmp0123 | -
5'-Phosphoribosylformylglycinamide:L-glutamine amido-ligase | H2O + ATP + L-Glutamine + N-Formyl-GAR → H+ + Phosphate + ADP + 5'-Phosphoribosylformylglycinamidine + L-Glutamate | cytosol | 6.3.5.3 | mmp0178 or mmp0179 | -
2-(Formamido)-N1-(5-phosphoribosyl)acetamidine cyclo-ligase | ATP + 5'-Phosphoribosylformylglycinamidine ⇌ H+ + Phosphate + ADP + AIR | cytosol | 6.3.3.1 | mmp1254 or mmp0882 | -
NCAIR synthetase and NCAIR mutase | ATP + AIR + H2CO3 → H+ + Phosphate + 5'-Phosphoribosyl-4-carboxy-5-aminoimidazole + ADP | cytosol | - | mmp0282 | -
1-(5-Phosphoribosyl)-5-amino-4-carboxyimidazole:L-aspartate ligase | 5'-Phosphoribosyl-4-carboxy-5-aminoimidazole + ATP + L-Aspartate ⇌ 2 H+ + Phosphate + ADP + SAICAR | cytosol | 6.3.2.6 | mmp0540 | -
1-(5-Phospho-D-ribosyl)-5-amino-4-imidazolecarboxylate carboxy-lyase | H+ + 5'-Phosphoribosyl-4-carboxy-5-aminoimidazole → CO2 + AIR | cytosol | 4.1.1.21 | mmp0282 | -

Genes: mmp0282, mmp1254, mmp0882, mmp1373, mmp1310, mmp0971, mmp0540, mmp0178, mmp0179, mmp1146, mmp0123, mmp0392